A KEGG organism pathway
Organism: Sphingorhabdus lutea (Prokaryotes > Bacteria > Alphaproteobacteria > Sphingorhabdus) (part 5 of 7)
Projected from a reference pathway through KEGG orthologs, so not all of it need apply to this organism.

## Reaction sequence 76 (genes listed for only part of it)
(1) 1,6-Anhydro-N-acetyl-beta-muramate <=> N-Acetylmuramic acid 6-phosphate. ATP + 1,6-Anhydro-N-acetyl-beta-muramate + H2O <=> ADP + N-Acetylmuramic acid 6-phosphate (R12755, EC 2.7.1.170). Catalysed by anhydro-N-acetylmuramic acid kinase: LPB140_08080.
(2) N-Acetylmuramic acid 6-phosphate <=> N-Acetylmuramate. Reaction R11785. No gene is listed for this step.
(3) N-Acetylmuramate <=> N-Acetylmuramic acid alpha-1-phosphate. N-Acetylmuramate + ATP <=> N-Acetylmuramic acid alpha-1-phosphate + ADP (R11024, EC 2.7.1.221). Catalysed by N-acetylmuramate 1-kinase: LPB140_08165.
(4) N-Acetylmuramic acid alpha-1-phosphate <=> UDP-N-acetylmuramate. N-Acetylmuramic acid alpha-1-phosphate + UTP <=> UDP-N-acetylmuramate + Diphosphate (R11025, EC 2.7.7.99). Catalysed by N-acetyl-alpha-D-muramate 1-phosphate uridylyltransferase: LPB140_08160.

## Reaction sequence 77 (genes listed for only part of it)
(1) Dimethylallyl diphosphate + Isopentenyl diphosphate <=> Geranyl diphosphate. Dimethylallyl diphosphate + Isopentenyl diphosphate <=> Diphosphate + Geranyl diphosphate (R01658, EC 2.5.1.1). Catalysed by farnesyl diphosphate synthase: LPB140_01365.
(2) Geranyl diphosphate + Isopentenyl diphosphate <=> trans,trans-Farnesyl diphosphate. Geranyl diphosphate + Isopentenyl diphosphate <=> Diphosphate + trans,trans-Farnesyl diphosphate (R02003, EC 2.5.1.10). Catalysed by farnesyl diphosphate synthase: LPB140_01365.
(3) trans,trans-Farnesyl diphosphate + Isopentenyl diphosphate <=> Geranylgeranyl diphosphate. Reaction R02061. No gene is listed for this step.

## Reaction sequence 78 (genes listed for only part of it)
(1) L-Methionine <=> S-Adenosyl-L-methionine. Orthophosphate + Diphosphate + S-Adenosyl-L-methionine <=> ATP + L-Methionine + H2O (R00177, EC 2.5.1.6). Catalysed by S-adenosylmethionine synthetase: LPB140_04440.
(2) S-Adenosyl-L-methionine <=> S-Adenosyl-L-homocysteine. Reaction R04858. No gene is listed for this step.
(3) S-Adenosyl-L-homocysteine <=> L-Homocysteine. S-Adenosyl-L-homocysteine + H2O <=> Adenosine + L-Homocysteine (R00192, EC 3.13.2.1). Catalysed by adenosylhomocysteinase: LPB140_08180.
(4) L-Serine + L-Homocysteine <=> L-Cystathionine. Reaction R01290. No gene is listed for this step.

## Reaction sequence 79 (genes listed for only part of it)
(1) alpha-D-Glucose <=> alpha-D-Glucose 6-phosphate. ATP + alpha-D-Glucose <=> ADP + alpha-D-Glucose 6-phosphate (R01786, EC 2.7.1.2). Catalysed by glucokinase: LPB140_05510, LPB140_05520.
(2) alpha-D-Glucose 6-phosphate <=> D-Glucose 1-phosphate. Reaction R00959. No gene is listed for this step.
(3) D-Glucose 1-phosphate <=> UDP-glucose. UTP + D-Glucose 1-phosphate <=> Diphosphate + UDP-glucose (R00289, EC 2.7.7.9). Catalysed by UTP--glucose-1-phosphate uridylyltransferase: LPB140_11025.

## Reaction sequence 80 (genes listed for only part of it)
(1) D-Galactose <=> alpha-D-Galactose (R10619, EC 5.1.3.3). Catalysed by aldose 1-epimerase: LPB140_02410, LPB140_03575.
(2) alpha-D-Galactose <=> alpha-D-Galactose 1-phosphate. Reaction R01092. No gene is listed for this step.
(3) alpha-D-Galactose 1-phosphate + UDP-glucose <=> UDP-alpha-D-galactose + D-Glucose 1-phosphate. Reaction R00955. No gene is listed for this step.
(4) UDP-alpha-D-galactose <=> UDP-glucose. UDP-glucose <=> UDP-alpha-D-galactose (R00291, EC 5.1.3.2). Catalysed by UDP-glucose 4-epimerase: LPB140_09840.

## Reaction sequence 81 (genes listed for only part of it)
(1) GMP <=> Guanosine. GMP + H2O <=> Guanosine + Orthophosphate (R01227, EC 3.1.3.5). Catalysed by 5'/3'-nucleotidase: LPB140_05550.
(2) Guanosine <=> Guanine. Guanosine + Orthophosphate <=> Guanine + alpha-D-Ribose 1-phosphate (R02147, EC 2.4.2.1). Catalysed by purine-nucleoside/S-methyl-5'-thioadenosine phosphorylase / adenosine deaminase: LPB140_05320.
(3) Guanine <=> Xanthine. Reaction R01676. No gene is listed for this step.
(4) Xanthine <=> Urate. Reaction R02103 or R02107. No gene is listed for this step.

## Reaction sequence 82 (genes listed for only part of it)
(1) Lycopene <=> delta-Carotene. Reaction R06963. No gene is listed for this step.
(2) delta-Carotene <=> alpha-Carotene (R06962, EC 5.5.1.19). Catalysed by lycopene beta-cyclase: LPB140_00880.
(3) alpha-Carotene <=> Zeinoxanthin. alpha-Carotene + 2 Reduced ferredoxin + H+ + Oxygen <=> Zeinoxanthin + 2 Oxidized ferredoxin + H2O (R07530, EC 1.14.15.24). Catalysed by beta-carotene 3-hydroxylase: LPB140_02985.
(4) Zeinoxanthin <=> Lutein. Reaction R07531. No gene is listed for this step.

## Further reactions
(25R)-3alpha,7alpha,12alpha-Trihydroxy-5beta-cholestan-26-oyl-CoA <=> (25S)-3alpha,7alpha,12alpha-Trihydroxy-5beta-cholestan-26-oyl-CoA (R08734, EC 5.1.99.4). Catalysed by alpha-methylacyl-CoA racemase: LPB140_11170.
(25R)-3alpha,7alpha-Dihydroxy-5beta-cholestanoyl-CoA <=> (25S)-3alpha,7alpha-Dihydroxy-5beta-cholestanoyl-CoA (R08739, EC 5.1.99.4). Catalysed by alpha-methylacyl-CoA racemase: LPB140_11170.
Delta7-Avenasterol <=> 5-Dehydroavenasterol. Delta7-Avenasterol + 2 Ferrocytochrome b5 + Oxygen + 2 H+ <=> 5-Dehydroavenasterol + 2 Ferricytochrome b5 + 2 H2O (R07486, EC 1.14.19.20). Catalysed by Delta7-sterol 5-desaturase: LPB140_00885.
Episterol <=> 5-Dehydroepisterol. Episterol + 2 Ferrocytochrome b5 + Oxygen + 2 H+ <=> 5-Dehydroepisterol + 2 Ferricytochrome b5 + 2 H2O (R07491, EC 1.14.19.20). Catalysed by Delta7-sterol 5-desaturase: LPB140_00885.
3-Oxopropanoate <=> 3-Hydroxypropanoate. 3-Hydroxypropanoate + NADP+ <=> 3-Oxopropanoate + NADPH + H+ (R09289, EC 1.1.1.-). Catalysed by 3-hydroxypropanoate dehydrogenase: LPB140_09865.
3-Hydroxypropionyl-CoA <=> Propenoyl-CoA. 3-Hydroxypropionyl-CoA <=> Propenoyl-CoA + H2O (R03045, EC 4.2.1.17). Catalysed by enoyl-CoA hydratase: LPB140_10255; 3-hydroxyacyl-CoA dehydrogenase / enoyl-CoA hydratase / 3-hydroxybutyryl-CoA epimerase: LPB140_11160.
(3S)-Citramalyl-CoA <=> Acetyl-CoA + Pyruvate (R00237, EC 4.1.3.25). Catalysed by (S)-citramalyl-CoA lyase: LPB140_01055.
7,9,12-Octaketide intermediate 3 <=> Octaketide bicyclic intermediate. 7,9,12-Octaketide intermediate 3 <=> Octaketide bicyclic intermediate + H2O (R09305, EC 4.-.-.-). Catalysed by cyclase: LPB140_10105.
Lathosterol <=> 7-Dehydrocholesterol. Lathosterol + 2 Ferrocytochrome b5 + Oxygen + 2 H+ <=> 7-Dehydrocholesterol + 2 Ferricytochrome b5 + 2 H2O (R07215, EC 1.14.19.20). Catalysed by Delta7-sterol 5-desaturase: LPB140_00885.
2-Hydroxy-2,4-pentadienoate <=> 4-Hydroxy-2-oxopentanoate. 2-Hydroxy-2,4-pentadienoate + H2O <=> 4-Hydroxy-2-oxopentanoate (R02601, EC 4.2.1.80). Catalysed by 2-keto-4-pentenoate hydratase: LPB140_10500.
3-Oxo-OPC8-CoA <=> OPC6-CoA. OPC6-CoA + Acetyl-CoA <=> CoA + 3-Oxo-OPC8-CoA (R07891, EC 2.3.1.16). Catalysed by acetyl-CoA acyltransferase: LPB140_02185, LPB140_04225.
3-Oxo-OPC6-CoA <=> OPC4-CoA. OPC4-CoA + Acetyl-CoA <=> CoA + 3-Oxo-OPC6-CoA (R07895, EC 2.3.1.16). Catalysed by acetyl-CoA acyltransferase: LPB140_02185, LPB140_04225.
3-Oxo-OPC4-CoA <=> (+)-7-Isojasmonic acid CoA. (+)-7-Isojasmonic acid CoA + Acetyl-CoA <=> CoA + 3-Oxo-OPC4-CoA (R07899, EC 2.3.1.16). Catalysed by acetyl-CoA acyltransferase: LPB140_02185, LPB140_04225.
Phosphoenolpyruvate <=> Oxaloacetate. Orthophosphate + Oxaloacetate <=> H2O + Phosphoenolpyruvate + CO2 (R00345, EC 4.1.1.31). Catalysed by phosphoenolpyruvate carboxylase: LPB140_11950.
Acetoacetyl-CoA <=> (R)-3-Hydroxybutanoyl-CoA. (R)-3-Hydroxybutanoyl-CoA + NADP+ <=> Acetoacetyl-CoA + NADPH + H+ (R01977, EC 1.1.1.36). Catalysed by acetoacetyl-CoA reductase: LPB140_04075.
(2S)-Ethylmalonyl-CoA <=> (2R)-Ethylmalonyl-CoA (R09979, EC 5.1.99.1). Catalysed by methylmalonyl-CoA/ethylmalonyl-CoA epimerase: LPB140_07450.
2-Oxoglutarate <=> L-Glutamate. L-Glutamate + NADP+ + H2O <=> 2-Oxoglutarate + Ammonia + NADPH + H+ (R00248, EC 1.4.1.13). Catalysed by glutamate synthase (NADPH) large chain: LPB140_09980; glutamate synthase (NADPH) small chain: LPB140_09975.
5'-Methylthioadenosine <=> 5-Methylthio-D-ribose. 5'-Methylthioadenosine + H2O <=> Adenine + 5-Methylthio-D-ribose (R01401, EC 3.2.2.9). Catalysed by adenosylhomocysteine nucleosidase: LPB140_11005.
5'-Methylthioadenosine <=> S-Methyl-5-thio-D-ribose 1-phosphate. 5'-Methylthioadenosine + Orthophosphate <=> Adenine + S-Methyl-5-thio-D-ribose 1-phosphate (R01402, EC 2.4.2.28). Catalysed by purine-nucleoside/S-methyl-5'-thioadenosine phosphorylase / adenosine deaminase: LPB140_05320.
5-Oxopentanoate <=> Glutarate. 5-Oxopentanoate + NAD+ + H2O <=> Glutarate + NADH + H+ (R02401, EC 1.2.1.20). Catalysed by succinate-semialdehyde dehydrogenase / glutarate-semialdehyde dehydrogenase: LPB140_02620, LPB140_03490.
Glutaryl-CoA <=> Crotonoyl-CoA. Glutaryl-CoA + Electron-transferring flavoprotein <=> Crotonoyl-CoA + Reduced electron-transferring flavoprotein + CO2 (R02488, EC 1.3.8.6). Catalysed by glutaryl-CoA dehydrogenase: LPB140_04990.
Hydrogenobyrinate a,c diamide <=> Cob(II)yrinate a,c diamide. Hydrogenobyrinate a,c diamide + Cobalt ion + ATP + H2O <=> Cob(II)yrinate a,c diamide + Orthophosphate + ADP + H+ (R05227, EC 6.6.1.2). Catalysed by cobaltochelatase CobS: LPB140_10555; cobaltochelatase CobT: LPB140_10550.
Hydroxypyruvate <=> D-Glycerate. D-Glycerate + NAD+ <=> Hydroxypyruvate + NADH + H+ (R01388, EC 1.1.1.26). Catalysed by glyoxylate reductase: LPB140_05660.
2-Phosphoglycolate <=> Glycolate. 2-Phosphoglycolate + H2O <=> Glycolate + Orthophosphate (R01334, EC 3.1.3.18). Catalysed by phosphoglycolate phosphatase: LPB140_04925, LPB140_11710.
Demethylmenaquinol <=> Menaquinol. Demethylmenaquinol + S-Adenosyl-L-methionine <=> Menaquinol + S-Adenosyl-L-homocysteine (R09736, EC 2.1.1.163). Catalysed by demethylmenaquinone methyltransferase / 2-methoxy-6-polyprenyl-1,4-benzoquinol methylase: ubiE.
D-Xylulose <=> D-Xylulose 5-phosphate. ATP + D-Xylulose <=> ADP + D-Xylulose 5-phosphate (R01639, EC 2.7.1.17). Catalysed by xylulokinase: LPB140_02415.
Cob(II)yrinate a,c diamide <=> Adenosyl cobyrinate a,c diamide. 2 ATP + 2 Cob(II)yrinate a,c diamide + [Reduced NADPH---hemoprotein reductase] <=> 2 Triphosphate + 2 Adenosyl cobyrinate a,c diamide + [Oxidized NADPH---hemoprotein reductase] (R12184, EC 2.5.1.17). Catalysed by cob(I)alamin adenosyltransferase: LPB140_04180.
trans-Cinnamate <=> cis-3-(3-Carboxyethenyl)-3,5-cyclohexadiene-1,2-diol. trans-Cinnamate + Oxygen + NADH + H+ <=> cis-3-(3-Carboxyethenyl)-3,5-cyclohexadiene-1,2-diol + NAD+ (R06783, EC 1.14.12.19). Catalysed by 3-phenylpropionate/trans-cinnamate dioxygenase ferredoxin reductase component: LPB140_05875.
Coproporphyrin III <=> Fe-coproporphyrin III. Fe-coproporphyrin III + 2 H+ <=> Coproporphyrin III + Fe2+ (R11329, EC 4.99.1.9). Catalysed by protoporphyrin/coproporphyrin ferrochelatase: LPB140_04070.
Oxaloacetate <=> L-Aspartate. L-Aspartate + 2-Oxoglutarate <=> Oxaloacetate + L-Glutamate (R00355, EC 2.6.1.1). Catalysed by aspartate aminotransferase: LPB140_01520.
Glycine <=> 5-Aminolevulinate. Succinyl-CoA + Glycine <=> 5-Aminolevulinate + CoA + CO2 (R00830, EC 2.3.1.37). Catalysed by 5-aminolevulinate synthase: LPB140_07395.
N-Acetyl-L-citrulline <=> L-Citrulline. N-Acetyl-L-citrulline + H2O <=> Acetate + L-Citrulline (R09107, EC 3.5.1.16). Catalysed by acetylornithine deacetylase: LPB140_04350.
Anthraniloyl-CoA <=> 2-Methylquinolin-4-ol. Anthraniloyl-CoA + 2 Malonyl-CoA <=> 2-Methylquinolin-4-ol + 3 CO2 + 3 CoA (R12049, EC 2.3.1.-). Catalysed by acyl carrier protein: LPB140_03970, LPB140_06155, LPB140_06195.
Indoleglycerol phosphate <=> Indole. Indoleglycerol phosphate <=> Indole + D-Glyceraldehyde 3-phosphate (R02340, EC 4.2.1.20). Catalysed by tryptophan synthase alpha chain: LPB140_06755; tryptophan synthase beta chain: LPB140_06760.
Acetate <=> Acetyl-CoA. ATP + Acetate + CoA <=> AMP + Diphosphate + Acetyl-CoA (R00235, EC 6.2.1.1). Catalysed by acetyl-CoA synthetase: LPB140_03450.
L-Gulonate <=> L-Gulono-1,4-lactone. L-Gulono-1,4-lactone + H2O <=> L-Gulonate (R02933, EC 3.1.1.17). Catalysed by gluconolactonase: LPB140_02625, LPB140_03445.
5,10-Methylenetetrahydrofolate <=> 5-Methyltetrahydrofolate. 5-Methyltetrahydrofolate + NAD+ <=> 5,10-Methylenetetrahydrofolate + NADH + H+ (R07168, EC 1.5.1.54). Catalysed by methylenetetrahydrofolate reductase (NADH): LPB140_02575.
Maleamate <=> Maleic acid. Maleic acid + Ammonia <=> Maleamate + H2O (R03540, EC 3.5.1.107). Catalysed by maleamate amidohydrolase: LPB140_01110.
L-Threonine <=> 2-Oxobutanoate. L-Threonine <=> 2-Oxobutanoate + Ammonia (R00996, EC 4.3.1.19). Catalysed by threonine dehydratase: LPB140_07390, LPB140_10940.
S-Adenosyl-L-homocysteine <=> S-Ribosyl-L-homocysteine. S-Adenosyl-L-homocysteine + H2O <=> S-Ribosyl-L-homocysteine + Adenine (R00194, EC 3.2.2.9). Catalysed by adenosylhomocysteine nucleosidase: LPB140_11005.
L-Tryptophan <=> 7-Chloro-L-tryptophan. L-Tryptophan + FADH2 + Cl- + Oxygen + H+ <=> 7-Chloro-L-tryptophan + FAD + 2 H2O (R09570, EC 1.14.19.9). Catalysed by tryptophan 7-halogenase: LPB140_02500, LPB140_04555, LPB140_05345, LPB140_05350, LPB140_05360, LPB140_05365.
Ammonia <=> L-Glutamine. ATP + L-Glutamate + Ammonia <=> ADP + Orthophosphate + L-Glutamine (R00253, EC 6.3.1.2). Catalysed by glutamine synthetase: LPB140_10900.
(2R)-3-Sulfolactate <=> 3-Sulfopyruvate. (2R)-3-Sulfolactate + NAD+ <=> 3-Sulfopyruvate + NADH + H+ (R07136, EC 1.1.1.37). Catalysed by malate dehydrogenase: LPB140_02925.
3-Oxopropanoate <=> Acetyl-CoA. 3-Oxopropanoate + CoA + NAD+ <=> Acetyl-CoA + CO2 + NADH + H+ (R00705, EC 1.2.1.18, 1.2.1.27). Catalysed by malonate-semialdehyde dehydrogenase (acetylating) / methylmalonate-semialdehyde dehydrogenase: LPB140_10275.
3-Oxopropanoate <=> Acetyl-CoA. 3-Oxopropanoate + CoA + NADP+ <=> Acetyl-CoA + CO2 + NADPH + H+ (R00706, EC 1.2.1.18). Catalysed by malonate-semialdehyde dehydrogenase (acetylating) / methylmalonate-semialdehyde dehydrogenase: LPB140_10275.
2-Hydroxycyclohexane-1-carbonyl-CoA <=> 2-Oxocyclohexane-1-carbonyl-CoA. 2-Hydroxycyclohexane-1-carbonyl-CoA + NAD+ <=> 2-Oxocyclohexane-1-carbonyl-CoA + NADH + H+ (R05582, EC 1.1.1.-). Catalysed by 2-hydroxycyclohexanecarboxyl-CoA dehydrogenase: LPB140_01000.
Acetoacetate <=> (R)-3-Hydroxybutanoate. (R)-3-Hydroxybutanoate + NAD+ <=> Acetoacetate + NADH + H+ (R01361, EC 1.1.1.30). Catalysed by 3-hydroxybutyrate dehydrogenase: LPB140_06385.
L-Serine <=> Pyruvate. L-Serine <=> Pyruvate + Ammonia (R00220, EC 4.3.1.17, 4.3.1.19). Catalysed by L-serine dehydratase: LPB140_10230; threonine dehydratase: LPB140_07390, LPB140_10940.
1D-myo-Inositol 3-phosphate <=> myo-Inositol. 1D-myo-Inositol 3-phosphate + H2O <=> myo-Inositol + Orthophosphate (R01187, EC 3.1.3.25). Catalysed by myo-inositol-1(or 4)-monophosphatase: LPB140_00860, LPB140_07090.
N-Acetylputrescine <=> N4-Acetylaminobutanal. N-Acetylputrescine + H2O + Oxygen <=> N4-Acetylaminobutanal + Ammonia + Hydrogen peroxide (R04025, EC 1.4.3.4). Catalysed by monoamine oxidase: LPB140_00935.
1-Acyl-sn-glycerol 3-phosphate <=> Phosphatidate. Phosphatidate + CoA <=> 1-Acyl-sn-glycerol 3-phosphate + Acyl-CoA (R02241, EC 2.3.1.51). Catalysed by 1-acyl-sn-glycerol-3-phosphate acyltransferase: LPB140_00110.
(S)-1-Pyrroline-5-carboxylate <=> L-Proline. L-Proline + NAD+ <=> (S)-1-Pyrroline-5-carboxylate + NADH + H+ (R01248, EC 1.5.1.2). Catalysed by pyrroline-5-carboxylate reductase: LPB140_04040.
3-(Methylthio)propanoyl-CoA <=> 3-(Methylthio)acryloyl-CoA. 3-(Methylthio)propanoyl-CoA + Acceptor <=> 3-(Methylthio)acryloyl-CoA + Reduced acceptor (R11130, EC 1.3.99.41). Catalysed by 3-(methylsulfanyl)propanoyl-CoA dehydrogenase: LPB140_05250, LPB140_09685.
Canthaxanthin <=> Phoenicoxanthin. Canthaxanthin + 2 Reduced ferredoxin + H+ + Oxygen <=> Phoenicoxanthin + 2 Oxidized ferredoxin + H2O (R07568, EC 1.14.15.24). Catalysed by beta-carotene 3-hydroxylase: LPB140_02985.
Phoenicoxanthin <=> Astaxanthin. Phoenicoxanthin + 2 Reduced ferredoxin + H+ + Oxygen <=> Astaxanthin + 2 Oxidized ferredoxin + H2O (R07572, EC 1.14.15.24). Catalysed by beta-carotene 3-hydroxylase: LPB140_02985.
Prephenate <=> 3-(4-Hydroxyphenyl)pyruvate. Prephenate + NAD+ <=> 3-(4-Hydroxyphenyl)pyruvate + CO2 + NADH + H+ (R01728, EC 1.3.1.12). Catalysed by cyclohexadieny/prephenate dehydrogenase: LPB140_00105.
Succinate semialdehyde <=> Succinate. Succinate semialdehyde + NAD+ + H2O <=> Succinate + NADH + H+ (R00713, EC 1.2.1.16). Catalysed by succinate-semialdehyde dehydrogenase / glutarate-semialdehyde dehydrogenase: LPB140_02620, LPB140_03490.
Succinate semialdehyde <=> Succinate. Succinate semialdehyde + NADP+ + H2O <=> Succinate + NADPH + H+ (R00714, EC 1.2.1.16, 1.2.1.79). Catalysed by succinate-semialdehyde dehydrogenase / glutarate-semialdehyde dehydrogenase: LPB140_02620, LPB140_03490.
L-Arogenate <=> L-Tyrosine. L-Arogenate + NAD+ <=> L-Tyrosine + CO2 + NADH + H+ (R00732, EC 1.3.1.43). Catalysed by cyclohexadieny/prephenate dehydrogenase: LPB140_00105.
L-Arogenate <=> L-Phenylalanine. L-Arogenate <=> L-Phenylalanine + H2O + CO2 (R00691, EC 4.2.1.51). Catalysed by prephenate dehydratase: LPB140_11385.
6-Dehydro-D-glucose <=> D-Glucose. D-Glucose + NADP+ <=> 6-Dehydro-D-glucose + NADPH + H+ (R12997, EC 1.1.1.432). Catalysed by 6-dehydroglucose reductase: LPB140_01225.
L-Ornithine <=> Putrescine. L-Ornithine <=> Putrescine + CO2 (R00670, EC 4.1.1.17). Catalysed by ornithine decarboxylase: LPB140_07375.
D-Arginine <=> 5-Guanidino-2-oxopentanoate. D-Arginine + Acceptor + H2O <=> 5-Guanidino-2-oxopentanoate + Ammonia + Reduced acceptor (R11018, EC 1.4.99.6). Catalysed by D-arginine dehydrogenase: LPB140_09560.
Hexadecanoic acid <=> Palmitoyl-CoA. ATP + Hexadecanoic acid + CoA <=> AMP + Palmitoyl-CoA + Diphosphate (R01280, EC 6.2.1.3). Catalysed by long-chain-fatty-acid---CoA ligase: LPB140_04710, LPB140_10855.
Ubiquinone + NADH + H+ => Ubiquinol + NAD+. Ubiquinone + NADH + H+ + 4 H+ <=> Ubiquinol + NAD+ + 4 H+ (R11945, EC 7.1.1.2). Catalysed by NADH-quinone oxidoreductase subunit A: LPB140_07095; NADH-quinone oxidoreductase subunit B: LPB140_07100; NADH-quinone oxidoreductase subunit C: LPB140_07105; NADH-quinone oxidoreductase subunit D: LPB140_07110; NADH-quinone oxidoreductase subunit E: LPB140_07120; NADH-quinone oxidoreductase subunit F: LPB140_07125; NADH-quinone oxidoreductase subunit G: LPB140_07135; NADH-quinone oxidoreductase subunit H: LPB140_07140; NADH-quinone oxidoreductase subunit I: LPB140_07145; NADH-quinone oxidoreductase subunit J: LPB140_07150; NADH-quinone oxidoreductase subunit K: LPB140_07155; NADH-quinone oxidoreductase subunit L: LPB140_07160; NADH-quinone oxidoreductase subunit M: LPB140_07165; NADH-quinone oxidoreductase subunit N: LPB140_07170.
D-Ribose 5-phosphate <=> 5-Phospho-alpha-D-ribose 1-diphosphate. ATP + D-Ribose 5-phosphate <=> AMP + 5-Phospho-alpha-D-ribose 1-diphosphate (R01049, EC 2.7.6.1). Catalysed by ribose-phosphate pyrophosphokinase: LPB140_02315.
2-Oxoadipate <=> Glutaryl-CoA. 2-Oxoadipate + CoA + NAD+ <=> Glutaryl-CoA + CO2 + NADH + H+ (R01933, EC 1.2.1.-). Catalysed by dihydrolipoyl dehydrogenase: LPB140_02955, LPB140_07610; 2-oxoglutarate dehydrogenase E2 component (dihydrolipoamide succinyltransferase): LPB140_02945.
Malonyl-[acyl-carrier protein] + Hexadecanoyl-[acp] <=> 3-Oxostearoyl-[acp]. Hexadecanoyl-[acp] + Malonyl-[acyl-carrier protein] <=> 3-Oxostearoyl-[acp] + Acyl-carrier protein + CO2 (R07762, EC 2.3.1.179). Catalysed by 3-oxoacyl-[acyl-carrier-protein] synthase II: LPB140_06160.
3-Oxostearoyl-[acp] <=> (3R)-3-Hydroxyoctadecanoyl-[acyl-carrier protein]. 3-Oxostearoyl-[acp] + NADPH + H+ <=> (3R)-3-Hydroxyoctadecanoyl-[acyl-carrier protein] + NADP+ (R07763, EC 1.1.1.100). Catalysed by 3-oxoacyl-[acyl-carrier protein] reductase: LPB140_00290, LPB140_06150, LPB140_07710, LPB140_10050.
(3R)-3-Hydroxyoctadecanoyl-[acyl-carrier protein] <=> (2E)-Octadecenoyl-[acp]. (3R)-3-Hydroxyoctadecanoyl-[acyl-carrier protein] <=> (2E)-Octadecenoyl-[acp] + H2O (R07764, EC 2.3.1.-, 4.2.1.-). Catalysed by 3-hydroxyacyl-[acyl-carrier-protein] dehydratase: LPB140_09180.
(2E)-Octadecenoyl-[acp] <=> Octadecanoyl-[acyl-carrier protein]. (2E)-Octadecenoyl-[acp] + NADH + H+ <=> Octadecanoyl-[acyl-carrier protein] + NAD+ (R07765, EC 1.3.1.9). Catalysed by enoyl-[acyl-carrier protein] reductase I: LPB140_11265; enoyl-[acyl-carrier protein] reductase II: LPB140_10010.
Retinol <=> Retinal. Retinol + NAD+ <=> Retinal + NADH + H+ (R02124, EC 1.1.1.1). Catalysed by S-(hydroxymethyl)glutathione dehydrogenase / alcohol dehydrogenase: LPB140_04890, LPB140_05400.
Links beta-Carotene and Zeaxanthin. beta-Carotene + 4 Reduced ferredoxin + 2 H+ + 2 Oxygen <=> Zeaxanthin + 4 Oxidized ferredoxin + 2 H2O (R09747, EC 1.14.15.24). Catalysed by beta-carotene 3-hydroxylase: LPB140_02985.
CoA <=> Acyl-carrier protein. CoA + Apo-[acyl-carrier protein] <=> Adenosine 3',5'-bisphosphate + Acyl-carrier protein (R01625, EC 2.7.8.7). Catalysed by holo-[acyl-carrier protein] synthase: LPB140_03815.
Pantetheine 4'-phosphate <=> Dephospho-CoA. Dephospho-CoA + H2O <=> Pantetheine 4'-phosphate + AMP (R03036, EC 3.6.1.9). Catalysed by nucleoside triphosphate diphosphatase: LPB140_07765.
Acetoacetyl-CoA <=> Acetoacetate. Succinyl-CoA + Acetoacetate <=> Succinate + Acetoacetyl-CoA (R00410, EC 2.8.3.5). Catalysed by 3-oxoacid CoA-transferase subunit A: LPB140_02815; 3-oxoacid CoA-transferase subunit B: LPB140_02820.
Acetoacetyl-CoA <=> (S)-3-Hydroxybutanoyl-CoA. (S)-3-Hydroxybutanoyl-CoA + NADP+ <=> Acetoacetyl-CoA + NADPH + H+ (R01976, EC 1.1.1.157). Catalysed by 3-hydroxybutyryl-CoA dehydrogenase: LPB140_02470.
(S)-3-Hydroxybutanoyl-CoA <=> (R)-3-Hydroxybutanoyl-CoA (R03276, EC 5.1.2.3). Catalysed by 3-hydroxyacyl-CoA dehydrogenase / enoyl-CoA hydratase / 3-hydroxybutyryl-CoA epimerase: LPB140_11160.
(R)-3-Hydroxybutanoyl-CoA <=> Poly-beta-hydroxybutyrate. n (R)-3-Hydroxybutanoyl-CoA <=> Poly-beta-hydroxybutyrate + n CoA (R04254, EC 2.3.1.304). Catalysed by poly[(R)-3-hydroxyalkanoate] polymerase subunit PhaC: LPB140_04130, LPB140_05990.
Poly-beta-hydroxybutyrate <=> (R)-3-((R)-3-Hydroxybutanoyloxy)butanoate. Poly-beta-hydroxybutyrate + H2O <=> Poly[(R)-3-hydroxybutanoate]x + (R)-3-((R)-3-Hydroxybutanoyloxy)butanoate (R05118, EC 3.1.1.75). Catalysed by poly(3-hydroxybutyrate) depolymerase: LPB140_04215.
Episterol <=> 5,7,24(28)-Ergostatrienol. Episterol + 2 Ferrocytochrome b5 + Oxygen + 2 H+ <=> 5,7,24(28)-Ergostatrienol + 2 Ferricytochrome b5 + 2 H2O (R07505). Catalysed by Delta7-sterol 5-desaturase: LPB140_00885.
Propanoyl-CoA <=> 2-Methylacetoacetyl-CoA. Propanoyl-CoA + Acetyl-CoA <=> CoA + 2-Methylacetoacetyl-CoA (R00927, EC 2.3.1.16). Catalysed by acetyl-CoA acyltransferase: LPB140_02185, LPB140_04225.
Propanoyl-CoA <=> Enzyme N6-(S-propyldihydrolipoyl)lysine. Propanoyl-CoA + Enzyme N6-(dihydrolipoyl)lysine <=> CoA + Enzyme N6-(S-propyldihydrolipoyl)lysine (R10998, EC 2.3.1.168). Catalysed by 2-oxoisovalerate dehydrogenase E2 component (dihydrolipoyl transacylase): LPB140_06990.
L-Glutamate <=> L-Glutamine. L-Glutamine + H2O <=> L-Glutamate + Ammonia (R00256, EC 3.5.1.2, 6.3.5.5). Catalysed by carbamoyl-phosphate synthase large subunit: LPB140_08020; carbamoyl-phosphate synthase small subunit: LPB140_08025; phosphoribosylformylglycinamidine synthase subunit PurQ / glutaminase: LPB140_06095.
L-Glutamate <=> D-Glutamate (R00260, EC 5.1.1.3). Catalysed by glutamate racemase: LPB140_07400.
2-Oxoglutarate <=> L-Glutamate. 2 L-Glutamate + NADP+ <=> L-Glutamine + 2-Oxoglutarate + NADPH + H+ (R00114, EC 1.4.1.13). Catalysed by glutamate synthase (NADPH) large chain: LPB140_09980; glutamate synthase (NADPH) small chain: LPB140_09975.
L-Glutamate <=> (S)-1-Pyrroline-5-carboxylate. (S)-1-Pyrroline-5-carboxylate + NAD+ + 2 H2O <=> L-Glutamate + NADH + H+ (R00707, EC 1.2.1.88). Catalysed by RHH-type transcriptional regulator, proline utilization regulon repressor / proline dehydrogenase / delta 1-pyrroline-5-carboxylate dehydrogenase: LPB140_05925.
2-Oxoglutarate <=> L-Glutamate. L-Glutamate + NAD+ + H2O <=> 2-Oxoglutarate + Ammonia + NADH + H+ (R00243, EC 1.4.1.2). Catalysed by glutamate dehydrogenase: LPB140_11340.
(4R)-4-Hydroxy-2-oxoglutarate <=> L-erythro-4-Hydroxyglutamate. L-erythro-4-Hydroxyglutamate + 2-Oxoglutarate <=> (4R)-4-Hydroxy-2-oxoglutarate + L-Glutamate (R05052, EC 2.6.1.1). Catalysed by aspartate aminotransferase: LPB140_01520.
L-erythro-4-Hydroxyglutamate <=> L-1-Pyrroline-3-hydroxy-5-carboxylate. L-1-Pyrroline-3-hydroxy-5-carboxylate + NAD+ + 2 H2O <=> L-erythro-4-Hydroxyglutamate + NADH + H+ (R04444, EC 1.2.1.88). Catalysed by RHH-type transcriptional regulator, proline utilization regulon repressor / proline dehydrogenase / delta 1-pyrroline-5-carboxylate dehydrogenase: LPB140_05925.
L-erythro-4-Hydroxyglutamate <=> L-1-Pyrroline-3-hydroxy-5-carboxylate. L-1-Pyrroline-3-hydroxy-5-carboxylate + NADP+ + 2 H2O <=> L-erythro-4-Hydroxyglutamate + NADPH + H+ (R04445, EC 1.2.1.88). Catalysed by RHH-type transcriptional regulator, proline utilization regulon repressor / proline dehydrogenase / delta 1-pyrroline-5-carboxylate dehydrogenase: LPB140_05925.
L-erythro-4-Hydroxyglutamate <=> L-4-Hydroxyglutamate semialdehyde. L-erythro-4-Hydroxyglutamate + NADH + H+ <=> L-4-Hydroxyglutamate semialdehyde + NAD+ + H2O (R05051, EC 1.2.1.88). Catalysed by RHH-type transcriptional regulator, proline utilization regulon repressor / proline dehydrogenase / delta 1-pyrroline-5-carboxylate dehydrogenase: LPB140_05925.
Glycine <=> L-Threonine. L-Threonine <=> Glycine + Acetaldehyde (R00751, EC 4.1.2.48). Catalysed by threonine aldolase: LPB140_05335.
alpha-Aminopropiononitrile <=> Alanine. alpha-Aminopropiononitrile + 2 H2O <=> Alanine + Ammonia (R03542, EC 3.5.5.1). Catalysed by nitrilase: LPB140_07360.
gamma-Amino-gamma-cyanobutanoate <=> Glutamate. gamma-Amino-gamma-cyanobutanoate + 2 H2O <=> Glutamate + Ammonia (R01887, EC 3.5.5.1). Catalysed by nitrilase: LPB140_07360.
L-Aspartate <=> D-Aspartate (R00491, EC 5.1.1.13). Catalysed by aspartate racemase: LPB140_06725.
Acetate <=> Acetyl adenylate. ATP + Acetate <=> Diphosphate + Acetyl adenylate (R00316, EC 6.2.1.1). Catalysed by acetyl-CoA synthetase: LPB140_03450.
Acetyl adenylate <=> Acetyl-CoA. Acetyl adenylate + CoA <=> AMP + Acetyl-CoA (R00236, EC 6.2.1.1). Catalysed by acetyl-CoA synthetase: LPB140_03450.
Pyruvate <=> L-Cysteine. L-Cysteine + H2O <=> Hydrogen sulfide + Pyruvate + Ammonia (R00782, EC 4.4.1.13). Catalysed by cysteine-S-conjugate beta-lyase: LPB140_00660.
L-Cystine <=> Thiocysteine. L-Cystine + H2O <=> Pyruvate + Ammonia + Thiocysteine (R02408, EC 4.4.1.13). Catalysed by cysteine-S-conjugate beta-lyase: LPB140_00660.
L-Cysteate <=> 3-Sulfopyruvate. L-Cysteate + 2-Oxoglutarate <=> 3-Sulfopyruvate + L-Glutamate (R02433, EC 2.6.1.1). Catalysed by aspartate aminotransferase: LPB140_01520.
D-Alanine <=> D-Alanyl-D-alanine. ATP + 2 D-Alanine <=> ADP + Orthophosphate + D-Alanyl-D-alanine (R01150, EC 6.3.2.4). Catalysed by D-alanine-D-alanine ligase: LPB140_09400.
Pyruvate <=> Mercaptopyruvate. Mercaptopyruvate + Thioredoxin <=> Hydrogen sulfide + Pyruvate + Thioredoxin disulfide (R03105, EC 2.8.1.2). Catalysed by thiosulfate/3-mercaptopyruvate sulfurtransferase: sseA (LPB140_00655).
3-Sulfinylpyruvate <=> 3-Sulfino-L-alanine. 3-Sulfino-L-alanine + 2-Oxoglutarate <=> 3-Sulfinylpyruvate + L-Glutamate (R02619, EC 2.6.1.1). Catalysed by aspartate aminotransferase: LPB140_01520.
L-Cysteine + [Enzyme]-cysteine <=> [Enzyme]-S-sulfanylcysteine. [Enzyme]-cysteine + L-Cysteine <=> [Enzyme]-S-sulfanylcysteine + L-Alanine (R07460, EC 2.8.1.7). Catalysed by cysteine desulfurase: LPB140_08740, LPB140_08745.
Mercaptopyruvate <=> L-Cysteine. L-Cysteine + 2-Oxoglutarate <=> Mercaptopyruvate + Glutamate (R00896, EC 2.6.1.1). Catalysed by aspartate aminotransferase: LPB140_01520.
Phosphoenolpyruvate <=> Pyruvate. Nucleoside triphosphate + Pyruvate <=> NDP + Phosphoenolpyruvate (R02320, EC 2.7.1.40). Catalysed by pyruvate kinase: LPB140_11840.
Oxaloacetate <=> L-Aspartate. L-Aspartate + H2O + Oxygen <=> Oxaloacetate + Ammonia + Hydrogen peroxide (R00357, EC 1.4.3.16). Catalysed by L-aspartate oxidase: LPB140_03930.
Glyoxylate <=> Glycolate. Glycolate + NAD+ <=> Glyoxylate + NADH + H+ (R00717, EC 1.1.1.26). Catalysed by glyoxylate reductase: LPB140_05660.
2-Oxoglutarate <=> Succinyl-CoA. 2-Oxoglutarate + CoA + NAD+ <=> Succinyl-CoA + CO2 + NADH + H+ (R08549, EC 1.2.1.105). Catalysed by 2-oxoglutarate dehydrogenase E1 component: LPB140_02935; dihydrolipoyl dehydrogenase: LPB140_02955, LPB140_07610; 2-oxoglutarate dehydrogenase E2 component (dihydrolipoamide succinyltransferase): LPB140_02945.

Name of this pathway: Metabolic pathways - Sphingorhabdus lutea
KEGG pathway sphl01100
